Pathway: Glycerophospholipid metabolism - Streptomyces sp. F41
KEGG pathway stfi00564
Organism: Streptomyces sp. F41 (Prokaryotes > Bacteria > Actinomycetota > Streptomyces)
Genes are placed on KEGG's reference pathway by orthology. The organism may not use every step.
Only part of this genome's gene assignments is listed here.
Class: Metabolism > Lipid metabolism

## Reactions
  1,2-Diacyl-sn-glycerol => Phosphatidate. ATP + 1,2-Diacyl-sn-glycerol <=> ADP + Phosphatidate (R02240, EC 2.7.1.107). Catalysed by diacylglycerol kinase (ATP): WID27_31365.
